One subsystem of Limosilactobacillus_mucosae_MAG_02_testmultiplegenomes (TheMEMOLab/SalmonMicrobialGenomeAtlas_SMGA), a genome-scale metabolic model of Limosilactobacillus mucosae: 13 reactions and 16 genes.

- N6-(1,2-Dicarboxyethyl)-AMP <=> AMP + Fumarate in the cytosol. adenylsuccinate lyase (EC 4.3.2.2), encoded by Limosilactobacillus_mucosae_MAG_02__testmultiplegenomes.RAST.CDS.1549 or Limosilactobacillus_mucosae_MAG_02__testmultiplegenomes.RAST.CDS.1549.
- (S)-2-[5-Amino-1-(5-phospho-D-ribosyl)imidazole-4-carboxamido]succinate <=> 5-Amino-1-(5-Phospho-D-ribosyl)imidazole-4-carboxamide + Fumarate in the cytosol. adenylosuccinate lyase (EC 4.3.2.2), encoded by Limosilactobacillus_mucosae_MAG_02__testmultiplegenomes.RAST.CDS.1549.
- 10-Formyltetrahydrofolate + 5-Amino-1-(5-Phospho-D-ribosyl)imidazole-4-carboxamide <=> 5-Formamido-1-(5-phospho-D-ribosyl)imidazole-4-carboxamide + 5,6,7,8-Tetrahydrofolate in the cytosol. Phosphoribosylaminoimidazolecarboxamide Formyltransferase (EC 2.1.2.3), encoded by Limosilactobacillus_mucosae_MAG_02__testmultiplegenomes.RAST.CDS.708.
- H2O + IMP <=> 5-Formamido-1-(5-phospho-D-ribosyl)imidazole-4-carboxamide in the cytosol. IMP Cyclohydrolase (EC 2.1.2.3, 3.5.4.10), encoded by Limosilactobacillus_mucosae_MAG_02__testmultiplegenomes.RAST.CDS.708.
- 5-Amino-4-imidazolecarboxyamide + 5-Phospho-alpha-D-ribose 1-diphosphate => 5-Amino-1-(5-Phospho-D-ribosyl)imidazole-4-carboxamide + H+ + Diphosphate in the cytosol. 1-(5-Phosphoribosyl)-5-amino-4-imidazolecarboxamide:pyrophosphate phosphoribosyltransferase, encoded by Limosilactobacillus_mucosae_MAG_02__testmultiplegenomes.RAST.CDS.72 or Limosilactobacillus_mucosae_MAG_02__testmultiplegenomes.RAST.CDS.1346.
- 5-amino-1-(5-phospho-D-ribosyl)imidazole-4-carboxylate <=> 5-phosphoribosyl-5-carboxyaminoimidazole in the cytosol. phosphoribosylaminoimidazole carboxylase (mutase rxn) (EC 5.4.99.18), encoded by Limosilactobacillus_mucosae_MAG_02__testmultiplegenomes.RAST.CDS.1693 or Limosilactobacillus_mucosae_MAG_02__testmultiplegenomes.RAST.CDS.1551.
- L-glutamine + H2O + 5-Phospho-alpha-D-ribose 1-diphosphate => L-glutamate + Diphosphate + 5-Phospho-beta-D-ribosylamine in the cytosol. Glutamine Phosphoribosyldiphosphate Amidotransferase (EC 2.4.2.14), encoded by Limosilactobacillus_mucosae_MAG_02__testmultiplegenomes.RAST.CDS.711.
- ATP + Glycine + 5-Phospho-beta-D-ribosylamine => ADP + N1-(5-Phospho-D-ribosyl)glycinamide + H+ + phosphate in the cytosol. phosphoribosylglycinamide synthetase, encoded by Limosilactobacillus_mucosae_MAG_02__testmultiplegenomes.RAST.CDS.707.
- 10-Formyltetrahydrofolate + N1-(5-Phospho-D-ribosyl)glycinamide => N2-Formyl-N1-(5-phospho-D-ribosyl)glycinamide + H+ + 5,6,7,8-Tetrahydrofolate in the cytosol. phosphoribosylglycinamide formyltransferase, irreversible, encoded by Limosilactobacillus_mucosae_MAG_02__testmultiplegenomes.RAST.CDS.709.
- ATP + N2-Formyl-N1-(5-phospho-D-ribosyl)glycinamide + L-glutamine + H2O => ADP + 2-(Formamido)-N1-(5-phospho-D-ribosyl)acetamidine + L-glutamate + H+ + phosphate in the cytosol. Phosphoribosylformylglycinamidine Synthase (EC 6.3.5.3), encoded by Limosilactobacillus_mucosae_MAG_02__testmultiplegenomes.RAST.CDS.1547 and Limosilactobacillus_mucosae_MAG_02__testmultiplegenomes.RAST.CDS.712 and (Limosilactobacillus_mucosae_MAG_02__testmultiplegenomes.RAST.CDS.713 or Limosilactobacillus_mucosae_MAG_02__testmultiplegenomes.RAST.CDS.1546).
- ATP + 2-(Formamido)-N1-(5-phospho-D-ribosyl)acetamidine => ADP + 5-amino-1-(5-phospho-D-ribosyl)imidazole + 2 H+ + phosphate in the cytosol. phosphoribosylaminoimidazole synthase (EC 6.3.3.1), encoded by Limosilactobacillus_mucosae_MAG_02__testmultiplegenomes.RAST.CDS.710.
- 5-amino-1-(5-phospho-D-ribosyl)imidazole + ATP + Bicarbonate => 5-phosphoribosyl-5-carboxyaminoimidazole + ADP + H+ + phosphate in the cytosol. phosphoribosylaminoimidazole carboxylase (EC 6.3.4.18), encoded by Limosilactobacillus_mucosae_MAG_02__testmultiplegenomes.RAST.CDS.1550.
- 5-amino-1-(5-phospho-D-ribosyl)imidazole-4-carboxylate + L-aspartate + ATP => (S)-2-[5-Amino-1-(5-phospho-D-ribosyl)imidazole-4-carboxamido]succinate + ADP + H+ + phosphate in the cytosol. phosphoribosylaminoimidazolesuccinocarboxamide synthase (EC 6.3.2.6), encoded by Limosilactobacillus_mucosae_MAG_02__testmultiplegenomes.RAST.CDS.1548.

Subsystem: Purine synthesis